Inositol phosphate metabolism in an organism or community that the file does not name
Subsystem of Pseudomonas_E_sp_S3_bc03_testmultiplegenomes (TheMEMOLab/SalmonMicrobialGenomeAtlas_SMGA), a genome-scale metabolic model of an organism or community that the file does not name. It holds 5 reactions and 4 genes.
The model file names no subsystems; reactions are grouped by the subsystem or pathway that their identifiers have in BiGG, VMH, KEGG or MetaCyc, so a group may be only a fragment of its pathway.

- H2O + 1D-myo-Inositol 1-phosphate → Phosphate + Myo-Inositol in the cytosol. 1D myo Inositol 1 phosphate phosphohydrolase (EC 3.1.3.25), encoded by Pseudomonas_E_sp._S3_bc03__testmultiplegenomes.RAST.CDS.3982.
- H2O + 1D-myo-Inositol 4-phosphate → Phosphate + Myo-Inositol in the cytosol. 1D myo Inositol 4 phosphate phosphohydrolase (EC 3.1.3.25), encoded by Pseudomonas_E_sp._S3_bc03__testmultiplegenomes.RAST.CDS.3982.
- 2-Inosose → H2O + D-2,3-Diketo 4-deoxy-epi-inositol in the cytosol. 2 4 63 5 Pentahydroxycyclohexanone hydro lyase (EC 4.2.1.44), encoded by Pseudomonas_E_sp._S3_bc03__testmultiplegenomes.RAST.CDS.5414.
- 5dgclur ⇌ 2-Deoxy-5-keto-D-gluconic acid in the cytosol. 5 Deoxy glucuranate isomerase (EC 5.3.1.-), encoded by Pseudomonas_E_sp._S3_bc03__testmultiplegenomes.RAST.CDS.5415.
- ATP + 2-Deoxy-5-keto-D-gluconic acid → H+ + ADP + 2-Deoxy-5-keto-D-gluconic acid 6-phosphate in the cytosol. ATP 5 dehydro 2 deoxy D gluconate 6 phosphotransferase (EC 2.7.1.92), encoded by Pseudomonas_E_sp._S3_bc03__testmultiplegenomes.RAST.CDS.5413.

Genes: Pseudomonas_E_sp._S3_bc03__testmultiplegenomes.RAST.CDS.3982, Pseudomonas_E_sp._S3_bc03__testmultiplegenomes.RAST.CDS.5414, Pseudomonas_E_sp._S3_bc03__testmultiplegenomes.RAST.CDS.5413, Pseudomonas_E_sp._S3_bc03__testmultiplegenomes.RAST.CDS.5415